One subsystem of 1287066.3 (emmamglass/PATHGENN), a genome-scale metabolic model of Enterococcus faecalis DENG1: 3 reactions and 5 genes.
The model file names no subsystems; reactions are grouped by the subsystem or pathway that their identifiers have in BiGG, VMH, KEGG or MetaCyc, so a group may be only a fragment of its pathway.
The model names genes by KEGG entries, such as lpd:AYR62_15150. These are probably homologs, not this organism's own genes.

1. Complex_II, EC 1.3.5.1
   Q + Succinate <=> QH2 + Fumarate  (cytosol)
   Genes: lpd:AYR62_15150 or efa:EF2556 or lay:LAB52_04515

2. Pyruvic Carboxylase, EC 6.4.1.1
   ATP + Pyruvate + H2CO3 => ADP + Phosphate + Oxaloacetate + H+  (cytosol)
   Genes: efi:OG1RF_11888

3. Succinate Thiokinase, EC 6.2.1.5
   ATP + CoA + Succinate <=> ADP + Phosphate + Succinyl-CoA  (cytosol)
   Genes: asc:ASAC_1072

Subsystem: Citrate cycle (TCA cycle)